# Starch and sucrose metabolism - Streptomyces malaysiensis subsp. malaysiensis CGMCC0516
KEGG pathway sauo00500
Organism: Streptomyces malaysiensis subsp. malaysiensis CGMCC0516 (Prokaryotes > Bacteria > Actinomycetota > Streptomyces)
The steps and any description are KEGG's general ones. This genome's genes are matched to them by orthology.
Only part of this genome's gene assignments is listed here.
Class: Metabolism > Carbohydrate metabolism

## Trehalose biosynthesis, D-glucose-1P => trehalose (module M00565, partly present)
(1) D-Glucose 1-phosphate => ADP-glucose. Reaction R00948.
(2) ADP-glucose => Amylose. Reaction R02421.
(3) Amylose <=> Starch (R02110, EC 2.4.1.18). Catalysed by 1,4-alpha-glucan branching enzyme: BV401_30805.
(4) Starch => Maltodextrin. Starch + n H2O <=> (n+1) Maltodextrin (R11261, EC 3.2.1.68). Catalysed by isoamylase: BV401_30955, BV401_33560.
(5) Maltodextrin <=> 1-alpha-D-[(1->4)-alpha-D-Glucosyl](n-1)-alpha-D-glucopyranoside (R01824, EC 5.4.99.15). Catalysed by (1->4)-alpha-D-glucan 1-alpha-D-glucosylmutase: BV401_33555.
(6) 1-alpha-D-[(1->4)-alpha-D-Glucosyl](n-1)-alpha-D-glucopyranoside => alpha,alpha-Trehalose. 1-alpha-D-[(1->4)-alpha-D-Glucosyl](n-1)-alpha-D-glucopyranoside + H2O <=> alpha,alpha-Trehalose + Maltodextrin (R11256, EC 3.2.1.141). Catalysed by maltooligosyltrehalose trehalohydrolase: BV401_33540.

## Further reactions
  D-Glucose 1-phosphate => UDP-glucose. UTP + D-Glucose 1-phosphate <=> Diphosphate + UDP-glucose (R00289, EC 2.7.7.9). Catalysed by UTP--glucose-1-phosphate uridylyltransferase: BV401_27295.
  Starch => D-Glucose 1-phosphate. Starch + Orthophosphate <=> Amylose + D-Glucose 1-phosphate (R02111, EC 2.4.1.1). Catalysed by glycogen phosphorylase: BV401_30845; 4-alpha-glucanotransferase: BV401_16815; pullulanase: BV401_14180.
  D-Glucose => D-Glucose 6-phosphate. ATP + D-Glucose <=> ADP + D-Glucose 6-phosphate (R00299, EC 2.7.1.2). Catalysed by glucokinase: BV401_07795, BV401_13775, BV401_20830, BV401_28985, BV401_34055.
  alpha,alpha-Trehalose => D-Glucose + beta-D-Glucose 1-phosphate. alpha,alpha-Trehalose + Orthophosphate <=> D-Glucose + beta-D-Glucose 1-phosphate (R02727, EC 2.4.1.64). Catalysed by alpha,alpha-trehalose phosphorylase: BV401_35190.
  D-Glucose 6-phosphate <=> D-Fructose 6-phosphate (R00771, EC 5.3.1.9). Catalysed by glucose-6-phosphate isomerase: BV401_12890.
  UDP-glucose + D-Glucose 6-phosphate => alpha,alpha'-Trehalose 6-phosphate. UDP-glucose + alpha-D-Glucose 6-phosphate <=> UDP + alpha,alpha'-Trehalose 6-phosphate (R02737, EC 2.4.1.15). Catalysed by trehalose 6-phosphate synthase: BV401_20810.
  alpha,alpha'-Trehalose 6-phosphate => alpha,alpha-Trehalose. alpha,alpha'-Trehalose 6-phosphate + H2O <=> alpha,alpha-Trehalose + Orthophosphate (R02778, EC 3.1.3.12). Catalysed by trehalose 6-phosphate phosphatase: BV401_20815.
  alpha-Maltose 1-phosphate => Amylose. alpha-Maltose 1-phosphate + Amylose(n) <=> Orthophosphate + Amylose(n+2) (R09994, EC 2.4.99.16). Catalysed by starch synthase (maltosyl-transferring): BV401_30820.
  Cellulose => Cellobiose. Cellulose + H2O <=> Cellulose + Cellobiose (R02886, EC 3.2.1.91). Catalysed by cellulose 1,4-beta-cellobiosidase: BV401_17875.
  Cellobiose => D-Glucose. Cellobiose + H2O <=> 2 D-Glucose (R00306, EC 3.2.1.21). Catalysed by beta-glucosidase: BV401_02100, BV401_05250, BV401_15320, BV401_37200, BV401_39645; beta-glucosidase: BV401_17900, BV401_39570.
  6-Phospho-beta-D-glucosyl-(1,4)-D-glucose => D-Glucose 6-phosphate + D-Glucose. 6-Phospho-beta-D-glucosyl-(1,4)-D-glucose + H2O <=> D-Glucose + D-Glucose 6-phosphate (R00839, EC 3.2.1.86). Catalysed by 6-phospho-beta-glucosidase: BV401_02070, BV401_15500, BV401_16865, BV401_38700.
  Cellulose => Cellodextrin. Cellulose + H2O <=> Cellulose + Cellodextrin (R11307, EC 3.2.1.4). Catalysed by endoglucanase: BV401_01260, BV401_06440, BV401_11410, BV401_17870, BV401_21515, BV401_21525, BV401_31310, BV401_33880, BV401_37205, BV401_38820.
  Cellodextrin => Cellobiose + D-Glucose. Cellodextrin + (n-2) H2O <=> (n-2) D-Glucose + Cellobiose (R02887, EC 3.2.1.21). Catalysed by beta-glucosidase: BV401_02100, BV401_05250, BV401_15320, BV401_37200, BV401_39645; beta-glucosidase: BV401_17900, BV401_39570.
  Cellodextrin <=> Cellobiose (R11308, EC 3.2.1.4, 3.2.1.91). Catalysed by endoglucanase: BV401_01260, BV401_06440, BV401_11410, BV401_17870, BV401_21515, BV401_21525, BV401_31310, BV401_33880, BV401_37205, BV401_38820; cellulose 1,4-beta-cellobiosidase: BV401_17875.
  Starch <=> Dextrin + Maltose (R02112, EC 3.2.1.1). Catalysed by alpha-amylase: BV401_14185; maltose alpha-D-glucosyltransferase / alpha-amylase: BV401_30815.
  Maltose => D-Glucose. Maltose + H2O <=> 2 D-Glucose (R00028, EC 3.2.1.20). Catalysed by alpha-glucosidase: BV401_06425, BV401_07200, BV401_14210.
  Maltose <=> alpha,alpha-Trehalose (R01557, EC 5.4.99.16). Catalysed by maltose alpha-D-glucosyltransferase / alpha-amylase: BV401_30815.
  Maltose => D-Glucose + Amylose. Amylose + n D-Glucose <=> n Maltose (R05196, EC 2.4.1.25). Catalysed by 4-alpha-glucanotransferase: BV401_16815.
  Maltose => alpha-Maltose 1-phosphate. ATP + Maltose <=> ADP + alpha-Maltose 1-phosphate (R09945, EC 2.7.1.175). Catalysed by maltokinase: BV401_30810.
  Maltodextrin => Maltose. Maltodextrin + H2O <=> Maltose (R11262, EC 3.2.1.1). Catalysed by alpha-amylase: BV401_14185; maltose alpha-D-glucosyltransferase / alpha-amylase: BV401_30815.
  Sucrose => D-Glucose + D-Fructose. Sucrose + H2O <=> D-Fructose + D-Glucose (R00801, EC 3.2.1.20). Catalysed by alpha-glucosidase: BV401_06425, BV401_07200, BV401_14210.
  D-Fructose => D-Fructose 6-phosphate. ATP + D-Fructose <=> ADP + D-Fructose 6-phosphate (R00760, EC 2.7.1.4). Catalysed by fructokinase: BV401_12960.
  beta-D-Glucoside => D-Glucose. beta-D-Glucoside + H2O <=> D-Glucose + ROH (R03527, EC 3.2.1.21). Catalysed by beta-glucosidase: BV401_02100, BV401_05250, BV401_15320, BV401_37200, BV401_39645; beta-glucosidase: BV401_17900, BV401_39570.
